One subsystem of AGORA 1.03 Roseburia intestinalis L1-82, a genome-scale metabolic model of Roseburia intestinalis L1-82: 15 reactions and 18 genes.

reaction | equation | compartment | EC | gene rule | PMID
acetaldehyde dehydrogenase (acetylating) | acetaldehyde + CoA + NAD+ <-> Acetyl-CoA + H+ + NADH | cytosol | 1.2.1.10 | 536231.5.peg.3018 | -
Acetyl-CoA:carbon-dioxide ligase (ADP-forming) | Acetyl-CoA + Carboxybiotin-carboxyl-carrier protein -> Holocarboxylase (biotin covalent bound to Lys residue of apoC) + Malonyl-CoA | cytosol | - | 536231.5.peg.151 or 536231.5.peg.2632 | -
Pyruvate-flavodoxin oxidoreductase (EC 1.2.7.-) | Acetyl-CoA + CO2 + Reduced ferredoxin <-> CoA + Oxidized ferredoxin + H+ + pyruvate | cytosol | - | (536231.5.peg.1796 and 536231.5.peg.1797) or 536231.5.peg.2540 | -
D-Lactate Dehydrogenase | (R)-lactate + NAD+ <-> H+ + NADH + pyruvate | cytosol | 1.1.1.28 | - | -
L-Lactate dehydrogenase, reversible | 2 Ferricytochrome c + (S)-lactate <-> 2 Ferrocytochrome C + 2 H+ + pyruvate | cytosol | - | 536231.5.peg.148 or 536231.5.peg.2270 | -
pyruvate formate lyase | CoA + pyruvate -> Acetyl-CoA + Formate | cytosol | 2.3.1.54 | 536231.5.peg.1108 and 536231.5.peg.1109 | -
phosphotransacetylase | Acetyl-CoA + phosphate <-> Acetyl phosphate + CoA | cytosol | 2.3.1.8 | 536231.5.peg.3216 | -
acetate kinase | acetate + ATP <-> Acetyl phosphate + ADP | cytosol | 2.7.2.1, 2.7.2.15 | 536231.5.peg.3056 | -
acylphosphatase (2) | Acetyl phosphate + H2O -> acetate + H+ + phosphate | cytosol | 3.6.1.7 | 536231.5.peg.3195 | -
alcohol dehydrogenase (glycerol) | D-Glyceraldehyde + H+ + NADH <-> Glycerol + NAD+ | cytosol | 1.1.1.21, 1.1.1.72 | 536231.5.peg.3018 | -
alcohol dehydrogenase (butanol) | butanol + NAD+ <-> Butanal + H+ + NADH | cytosol | 1.1.1, 1.1.1.- | 536231.5.peg.3014 | -
Hydroxyacylglutathione Hydrolase | H2O + (R)-S-lactoylglutathionate(1-) -> Reduced glutathione + H+ + (R)-lactate | cytosol | 3.1.2.6 | 536231.5.peg.666 | -
L-Lactate dehydrogenase (ubiquinone) | (S)-lactate + Ubiquinone-8 -> pyruvate + Ubiquinol-8 | cytosol | 1.1.2.3 | 536231.5.peg.148 or 536231.5.peg.2270 | -
L-Lactate dehydrogenase (menaquinone) | (S)-lactate + Menaquinone 8 -> Menaquinol 8 + pyruvate | cytosol | 1.1.2.3 | 536231.5.peg.148 or 536231.5.peg.2270 | -
Methylglyoxal Synthase | Dihydroxyacetone phosphate -> methylglyoxal + phosphate | cytosol | 4.2.3.3 | 536231.5.peg.2877 or 536231.5.peg.3886 or 536231.5.peg.920 | -

Genes: 536231.5.peg.3018, 536231.5.peg.151, 536231.5.peg.2632, 536231.5.peg.3056, 536231.5.peg.3195, 536231.5.peg.3014, 536231.5.peg.666, 536231.5.peg.148, 536231.5.peg.2270, 536231.5.peg.2877, 536231.5.peg.3886, 536231.5.peg.920, 536231.5.peg.1108, 536231.5.peg.1109, 536231.5.peg.1796, 536231.5.peg.1797, 536231.5.peg.2540, 536231.5.peg.3216

Subsystem: Pyruvate metabolism